One subsystem of GCA_025148125.1 (dienerlab/2026_strain_course), a genome-scale metabolic model of an organism or community that the file does not name: 3 reactions and 2 genes.

1. D-Ribulose-5-phosphate 3-epimerase, EC 5.1.3.1
   D-Ribulose5-phosphate <-> D-Xylulose5-phosphate  (cytosol)
   Genes: CP102267_1_3305

2. sedoheptulose-7-phosphate:D-glyceraldehyde-3-phosphate glyceronetransferase, EC 2.2.1.2
   Glyceraldehyde3-phosphate + Sedoheptulose7-phosphate <-> D-fructose-6-phosphate + D-Erythrose4-phosphate  (cytosol)
   Genes: CP102267_1_314

3. Ribulose Phosphate 3 Epimerase, EC 5.1.3.1
   L-ribulose-5-phosphate <-> L-Xylulose 5-phosphate  (cytosol)
   Genes: CP102267_1_3305

Subsystem: pentose phosphate pathway (non-oxidative branch)